Burkholderia.gladioli_15_model (LanCong07/maize): Pyruvate metabolism
Organism: Burkholderia gladioli
7 reactions and 3 genes.
The model file names no subsystems; reactions are grouped by the subsystem or pathway that their identifiers have in BiGG, VMH, KEGG or MetaCyc, so a group may be only a fragment of its pathway.

reaction | equation | compartment | EC | gene rule | PMID
AADb | Acetate + ATP ⇌ Acetyl-adenylate + Diphosphate | cytosol | - | - | -
AADa | Acetyl-adenylate + CoA ⇌ Acetyl-CoA + AMP | cytosol | - | - | -
PTAr: Phosphotransacetylase | Acetyl-CoA + Phosphate ⇌ Acetyl phosphate + CoA | cytosol | 2.3.1.8 | bin1_SPAdes_re_assembly_contigs_fa_70 | -
SUCOAACTr: Succinyl-CoA:acetate CoA transferase | Acetate + Succinyl-CoA ⇌ Acetyl-CoA + Succinate | cytosol | 2.8.3.18 | - | -
ACLS_d: 2-alpha-Hydroxyethylthiamine diphosphate lipoamide | Hydroxy ethyl Thiamin diphosphate + Lipoamide ⇌ S-Acetyldihydrolipoamide + Thiamine diphosphate | cytosol | - | bin1_SPAdes_re_assembly_contigs_fa_72 | -
ACS: Acetyl-CoA synthetase | Acetate + ATP + CoA → Acetyl-CoA + AMP + Diphosphate | cytosol | 6.2.1.1 | bin1_SPAdes_re_assembly_contigs_fa_55 | -
ALR3: Aldose reductase (acetol) | Acetol cytosol + H+ + NADPH → (S)-Propane-1,2-diol + NADP+ | cytosol | - | - | -